Folate biosynthesis in Nocardia veterana NBRC 100344
Subsystem of 1206743.4 (emmamglass/ProbioticsAndWomensHealth), a genome-scale metabolic model of Nocardia veterana NBRC 100344. It holds 14 reactions and 19 genes.
The model file names no subsystems; reactions are grouped by the subsystem or pathway that their identifiers have in BiGG, VMH, KEGG or MetaCyc, so a group may be only a fragment of its pathway.
The model names genes by KEGG entries, such as hoh:Hoch_4302. These are probably homologs, not this organism's own genes.

- 6-Lactoyl-5,6,7,8-tetrahydropterin + NADP <=> 6-Pyruvoyltetrahydropterin + NADPH + H+ in the cytosol. 6-Lactoyl-5,6,7,8-tetrahydropterin:NADP+ 2'-oxidoreductase (EC 1.1.1.153, 1.1.1.220), encoded by hoh:Hoch_4302.
- L-Glutamine + Chorismate <=> L-Glutamate + ADC in the cytosol. Aminodeoxychorismate Synthase (EC 2.6.1.85), encoded by rha:RHA1_ro06665 or nno:NONO_c20750 or nah:F5544_00140.
- Dihydropteroate + ATP + L-Glutamate => Dihydrofolate + ADP + Phosphate + H+ in the cytosol. 7,8-dihydrofolate synthetase (EC 6.3.2.12, 6.3.2.17), encoded by nno:NONO_c59330.
- ADC => Pyruvate + H+ + ABEE in the cytosol. Aminodeoxychorismate Lyase (EC 4.1.3.38), encoded by nno:NONO_c06090 or aoi:AORI_4414.
- ABEE + 2-Amino-4-hydroxy-6-hydroxymethyl-7-8-dihydropteridinediphosphate => PPi + Dihydropteroate in the cytosol. (2-amino-4-hydroxy-7,8-dihydropteridin-6-yl)methyl-diphosphate:4-aminobenzoate 2-amino-4-hydroxydihydropteridine-6-methenyltransferase (EC 2.5.1.15), encoded by nno:NONO_c64400 or nno:NONO_c04290.
- 6-hydroxymethyl dihydropterin + ABEE <=> H2O + Dihydropteroate in the cytosol. 2-Amino-4-hydroxy-6-hydroxymethyl-7,8-dihydropteridine:4- (EC 2.5.1.15), encoded by nno:NONO_c64400 or nno:NONO_c04290.
- H2O + GTP => Formamidopyrimidine nucleoside triphosphate + H+ in the cytosol. Gtp 8,9-Hydrolase (EC 3.5.4.16), encoded by nfr:ERS450000_00926 or fnf:BSQ88_09570 or nno:NONO_c04280.
- H2O + Formamidopyrimidine nucleoside triphosphate <=> 2,5-Diaminopyrimidine nucleoside triphosphate + Formate + H+ in the cytosol. Formamidopyrimidine Nucleoside Triphosphate Amidohydrolase (EC 3.5.4.16), encoded by nfr:ERS450000_00926 or fnf:BSQ88_09570 or nno:NONO_c04280.
- 2,5-Diaminopyrimidine nucleoside triphosphate <=> 2,5-Diamino-6-(5'-triphosphoryl-3',4'-trihydroxy-2'-oxopentyl)- amino-4-oxopyrimidine in the cytosol. 2,5-Diaminopyrimidine Nucleoside Triphosphate Mutase (EC 3.5.4.16), encoded by nfr:ERS450000_00926 or fnf:BSQ88_09570 or nno:NONO_c04280.
- 2,5-Diamino-6-(5'-triphosphoryl-3',4'-trihydroxy-2'-oxopentyl)- amino-4-oxopyrimidine => H2O + 7,8-Dihydroneopterin 3'-triphosphate in the cytosol. 2-Amino-4-Hydroxy-6-(Erythro-1,2,3-Trihydroxypropyl) Dihydropteridine Triphosphate Hydrolase (EC 3.5.4.16), encoded by nfr:ERS450000_00926 or fnf:BSQ88_09570 or nno:NONO_c04280.
- 7,8-Dihydroneopterin 3'-triphosphate + 3 H2O => Dihydroneopterin + 3 Phosphate + 2 H+ in the cytosol. 2-Amino-4-Hydroxy-6-(Erythro-1,2,3-Trihydroxypropyl) Dihydropteridine Triphosphate Phosphohydrolase (Alkaline Optimum) (EC 3.1.3.1), encoded by bac:BamMC406_4384 or llm:llmg_1854.
- Dihydroneopterin <=> Glycolaldehyde + 6-hydroxymethyl dihydropterin in the cytosol. Dihydroneopterin Aldolase (EC 4.1.2.25), encoded by nno:NONO_c04300.
- ATP + 6-hydroxymethyl dihydropterin <=> AMP + 2 H+ + 2-Amino-4-hydroxy-6-hydroxymethyl-7-8-dihydropteridinediphosphate in the cytosol. 2-amino-4-hydroxy-6-hydroxymethyldihydropteridine diphosphokinase (EC 2.7.6.3), encoded by nno:NONO_c04310.
- H2O + GTP => 8-amino-2,12,12-trihydroxy-4,4a,5a,6,9,10,11,11a,12,12a-decahydro-[1,3,2]dioxaphosphinino[4',5':5,6]pyrano[3,2-g]pteridine 2-oxide + PPi + H+ in the cytosol. Molybdenum Cofactor Biosynthesis Protein 1 (EC 4.1.99.18), encoded by nno:NONO_c19550 or mtuh:I917_06110 or epy:EpC_23910.